Glycine, serine, alanine, and threonine metabolism in Bifidobacterium kashiwanohense DSM 21854
Subsystem of AGORA 1.03 Bifidobacterium kashiwanohense DSM 21854, a genome-scale metabolic model of Bifidobacterium kashiwanohense DSM 21854. It holds 16 reactions and 18 genes.

1. aspartate kinase, irreversible (ASPKi)
   L-aspartate(1-) + ATP -> 4-Phospho-L-aspartate + ADP  (cytosol)
   Genes: (g.239945.CDS.1085 or g.239945.CDS.1593) or g.239945.CDS.1608

2. aspartate-semialdehyde dehydrogenase (ASAD), EC 1.2.1.11
   L-Aspartate 4-semialdehyde + NADP+ + phosphate <-> 4-Phospho-L-aspartate + H+ + NADPH  (cytosol)
   Genes: g.239945.CDS.1427 or g.239945.CDS.1427

3. choline dehydrogenase (CHOLD), EC 1.1.1, 1.1.1.1
   Choline + NAD+ -> betaine aldehyde + H+ + NADH  (cytosol)
   Genes: g.239945.CDS.660

4. glycine cleavage complex (GCCb), EC 2.1.2.10
   S-Aminomethyldihydrolipoylprotein + 5,6,7,8-Tetrahydrofolate -> Dihydrolipolprotein + 5,10-Methylenetetrahydrofolate + Ammonium  (cytosol)
   Genes: unknown gene and g.239945.CDS.649

5. glycine-cleavage complex (GCCc), EC 1.8.1.4
   Dihydrolipolprotein + NAD+ -> H+ + Lipoylprotein + NADH  (cytosol)
   Genes: (g.239945.CDS.649 and unknown genes and g.239945.CDS.649 and unknown gene)

6. Glycine Hydroxymethyltransferase, Reversible (GHMT2r), EC 2.1.2.1
   L-serine + 5,6,7,8-Tetrahydrofolate <-> Glycine + H2O + 5,10-Methylenetetrahydrofolate  (cytosol)
   Genes: g.239945.CDS.1154

7. homoserine dehydrogenase (NADH) (HSDx)
   L-homoserine + NAD+ <-> L-Aspartate 4-semialdehyde + H+ + NADH  (cytosol)
   Genes: g.239945.CDS.1882 or g.239945.CDS.1882

8. homoserine dehydrogenase (NADPH) (HSDy), EC 1.1.1.3
   L-homoserine + NADP+ <-> L-Aspartate 4-semialdehyde + H+ + NADPH  (cytosol)
   Genes: g.239945.CDS.1882 or g.239945.CDS.1882

9. homoserine kinase (HSK), EC 2.7.1.39
   ATP + L-homoserine -> ADP + H+ + O-phosphonato-L-homoserine(2-)  (cytosol)
   Genes: g.239945.CDS.1641

10. Threonine Synthase (THRS), EC 4.2.3.1
   H2O + O-phosphonato-L-homoserine(2-) -> phosphate + L-threonine  (cytosol)
   Genes: g.239945.CDS.1873

11. Threonine aldolase (THRAi)
   L-threonine -> acetaldehyde + Glycine  (cytosol)
   Genes: g.239945.CDS.876

12. L-Threonine Deaminase (THRD_L), EC 4.3.1.19
   L-threonine -> 2-Oxobutanoate + Ammonium  (cytosol)
   Genes: g.239945.CDS.1096

13. 3-Phospho-D-glycerateNAD+ 2-oxidoreductase (PGCDr)
   3-Phospho-D-glycerate + NAD+ <-> 3-phosphonatooxypyruvate(3-) + H+ + NADH  (cytosol)
   Genes: g.239945.CDS.693 or g.239945.CDS.873 or g.239945.CDS.1779

14. Phosphoserine Transaminase (PSERT), EC 2.6.1.52
   3-phosphonatooxypyruvate(3-) + L-glutamate(1-) -> 2-Oxoglutarate + O-Phospho-L-serine  (cytosol)
   Genes: g.239945.CDS.856

15. Phosphoserine Phosphatase (L-Serine) (PSP_L), EC 3.1.3.3
   H2O + O-Phospho-L-serine -> phosphate + L-serine  (cytosol)
   Genes: g.239945.CDS.500

16. L-Serine hydro-lyase (adding homocysteine) (CYSTS2)
   Hydrogen sulfide + L-serine -> L-cysteine + H2O  (cytosol)
   Genes: g.239945.CDS.739

Genes: g.239945.CDS.1427, g.239945.CDS.1085, g.239945.CDS.1593, g.239945.CDS.1608, g.239945.CDS.660, g.239945.CDS.739, g.239945.CDS.649, g.239945.CDS.1154, g.239945.CDS.1882, g.239945.CDS.1641, g.239945.CDS.693, g.239945.CDS.873, g.239945.CDS.1779, g.239945.CDS.856, g.239945.CDS.500, g.239945.CDS.876, g.239945.CDS.1096, g.239945.CDS.1873